One subsystem of AGORA2 Streptococcus agalactiae LADL 90 503, a genome-scale metabolic model of Streptococcus agalactiae LADL 90 503, version 2.01: 5 reactions and 5 genes.

1. L-Alanine Transaminase, EC 2.6.1.2
   2-Oxoglutarate + L-alanine ⇌ L-glutamate + Pyruvate  (cytosol)
   Genes: 1266066.3.638.peg

2. ATP:L-glutamate 1-phosphotransferase
   ATP + L-glutamate + H+ ⇌ ADP + L-Glutamyl 1-phosphate  (cytosol)
   Genes: WP_001096754.1 or GBS90503_RS10680

3. Glutamine Synthetase, EC 6.3.1.2
   ATP + L-glutamate + Ammonium → ADP + L-glutamine + H+ + phosphate  (cytosol)
   Genes: 1266066.3.48_18.peg

4. glutamate racemase, EC 5.1.1.3
   D-Glutamate ⇌ L-glutamate  (cytosol)
   Genes: 1266066.3.201.peg

5. 1-pyrroline-5-carboxylate dehydrogenase, EC 1.5.1.12
   1-Pyrroline-5-carboxylate + 2 H2O + NAD+ → L-glutamate + H+ + NADH  (cytosol)

Genes: 1266066.3.638.peg, WP_001096754.1, GBS90503_RS10680, 1266066.3.48_18.peg, 1266066.3.201.peg

Subsystem: Glutamate metabolism